Drug metabolism in Streptococcus pneumoniae GA44288
Subsystem of AGORA2 Streptococcus pneumoniae GA44288, a genome-scale metabolic model of Streptococcus pneumoniae GA44288, version 2.01. It holds 5 reactions and 3 genes.

1. Chloramphenicol Microbiota nitroreduction (CAP_NR)
   Chloramphenicol + proton + Nicotinamide adenine dinucleotide phosphate - reduced <=> Water + Nicotinamide adenine dinucleotide phosphate + Nitrosochloramphenicol  (cytosol)
   Genes: 760822.3.594.peg

2. Clonazepam Microbiota nitroreduction (CZP_NR)
   Clonazepam + 3 proton + 3 Nicotinamide adenine dinucleotide phosphate - reduced <=> 7-Aminoclonazepam + 2 Water + 3 Nicotinamide adenine dinucleotide phosphate  (cytosol)
   Genes: 760822.3.594.peg

3. Cytidine Deaminase (Gemcitabine) (DFDCYTDD)
   Gemcitabine + Water + proton => 2,2-Difluorodeoxyuridine + Ammonium  (cytosol)
   Genes: 760822.3.863.peg

4. B-Galactosidase (Lactulose), Extracellular (GALASE_LACTLe)
   Water + Lactulose => D-Fructose + D-Galactose  (extracellular space)
   Genes: 760822.3.618_8.peg

5. Nitrazepam Microbiota nitroreduction (NZP_NR)
   3 proton + 3 Nicotinamide adenine dinucleotide phosphate - reduced + Nitrazepam, Benzalin, Neozepam <=> 7-Amino Nitrozepam + 2 Water + 3 Nicotinamide adenine dinucleotide phosphate  (cytosol)
   Genes: 760822.3.594.peg

Genes: 760822.3.594.peg, 760822.3.863.peg, 760822.3.618_8.peg